Inositol phosphate metabolism - Vibrio sp. VB16
KEGG pathway viv00562
Organism: Vibrio sp. VB16 (Prokaryotes > Bacteria > other Gammaproteobacteria > Vibrio)
Derived from the reference map by orthology, which does not show that the pathway is active here.
Only part of this genome's gene assignments is listed here.
Class: Metabolism > Carbohydrate metabolism

## Reactions
* 1D-myo-Inositol 3-phosphate => myo-Inositol. 1D-myo-Inositol 3-phosphate + H2O <=> myo-Inositol + Orthophosphate (R01187, EC 3.1.3.25). Catalysed by myo-inositol-1(or 4)-monophosphatase: suhB (IUZ65_003095).
* Inositol 1-phosphate => myo-Inositol. Inositol 1-phosphate + H2O <=> myo-Inositol + Orthophosphate (R01185, EC 3.1.3.25). Catalysed by myo-inositol-1(or 4)-monophosphatase: suhB.
* Glycerone phosphate => D-Glyceraldehyde 3-phosphate. D-Glyceraldehyde 3-phosphate <=> Glycerone phosphate (R01015, EC 5.3.1.1). Catalysed by triosephosphate isomerase (TIM): tpiA (IUZ65_015530).
* myo-Inositol 4-phosphate => myo-Inositol. myo-Inositol 4-phosphate + H2O <=> myo-Inositol + Orthophosphate (R01186, EC 3.1.3.25). Catalysed by myo-inositol-1(or 4)-monophosphatase: suhB.
